Achromobacter xylosoxidans GCA_001299095.1 (cristalzucsd/Achromobacter_xylosoxidans), a genome-scale metabolic model of Achromobacter xylosoxidans: subsystems with one or two reactions
The model file names no subsystems; reactions are grouped by the subsystem or pathway that their identifiers have in BiGG, VMH, KEGG or MetaCyc, so a group may be only a fragment of its pathway.

Butanoate metabolism
- H2O + CO2 <-> H+ + Bicarbonate in the cytoplasm. HCO3 equilibration reaction (EC 4.2.1.1), encoded by G_CUI59280__46__1 [CUI59280.1] or G_CUI84893__46__1 [CUI84893.1].

Nucleotides and nucleic acids
- O2 + 2 H2O + Urate -> Hydrogen peroxide + CO2 + Allantoin in the cytoplasm. Uricase (EC 1.7.3.3), encoded by G_CUI42925__46__1 [CUI42925.1].

Glycine, serine and threonine metabolism
- NAD+ + H2O + Betaine aldehyde -> 2 H+ + Glycine betaine + NADH in the cytoplasm. Betaine-aldehyde dehydrogenase (EC 1.2.1.8), encoded by G_CUJ35674__46__1 [CUJ35674.1].

Alternate Carbon and Nitrogen source, Amines and Polyamines Metabolism
- NADP+ + H2O + Betaine aldehyde -> 2 H+ + Glycine betaine + NADPH in the cytoplasm. Betaine-aldehyde dehydrogenase (EC 1.2.1.8), encoded by G_CUJ35674__46__1 [CUJ35674.1].

Sulfite metabolism
- Hydrogen cyanide + Thiosulfate -> Thiocyanate + H+ + Sulfite in the cytoplasm. Cyanide sulfurtransferase (EC 2.8.1.1), encoded by G_CUI45761__46__1 [CUI45761.1] or G_CUI58361__46__1 [CUI58361.1].

ROS Detoxification
- 2 H+ + 2 Superoxide anion -> O2 + Hydrogen peroxide in the cytoplasm. Superoxide dismutase (EC 1.15.1.1), encoded by G_CUI63097__46__1 [CUI63097.1] or G_CUI63097__46__1 [CUI63097.1] or G_CUI90516__46__1 [CUI90516.1] or G_CUI66337__46__1 [CUI66337.1].
- 2 Hydrogen peroxide -> O2 + 2 H2O in the cytoplasm. Catalase (EC 1.11.1.21, 1.11.1.6), encoded by G_CUJ29703__46__1 [CUJ29703.1] or G_CUJ32546__46__1 [CUJ32546.1] or G_CUJ32546__46__1 [CUJ32546.1] or G_CUI77765__46__1 [CUI77765.1] or G_CUI77765__46__1 [CUI77765.1].

Other Amino Acid Metabolism
- NAD+ + Choline -> H+ + Betaine aldehyde + NADH in the cytoplasm. Choline dehydrogenase (EC 1.1.1.1), encoded by G_CUJ00480__46__1 [CUJ00480.1] or G_CUI74109__46__1 [CUI74109.1] or G_CUI78435__46__1 [CUI78435.1].

Alternate Carbon
- S-Adenosyl-L-methionine + Trans-Aconitate -> S-Adenosyl-L-homocysteine + E-3-carboxy-2-pentenedioate 6-methyl ester in the cytoplasm. Trans-aconitate methyltransferase (EC 2.1.1.144), encoded by G_CUI71267__46__1 [CUI71267.1].
- Trans-Aconitate <-> Cis-Aconitate in the cytoplasm. Aconitate isomerase (spontaneous) (EC 5.3.3.7), spontaneous (no gene).

Biomass and maintenance functions
- ATP + H2O -> H+ + ADP + Phosphate in the cytoplasm. ATP maintenance requirement (EC 3.6.1.5, 3.6.3.34, 3.6.3.20, 3.6.3.53, 3.6.3.8, 3.6.3.32, 3.6.4.12, 3.6.3.48, 3.6.3.40, 3.6.3.9, 3.6.3.23, 3.6.3.22, 3.6.3.54, 3.6.3.1, 3.6.1.8, 3.6.3.29, 3.6.3.17, 3.6.3.50, 3.6.3.39, 3.6.3.19, 3.6.3.4, 3.6.3.35, 3.6.3.16, 3.6.4.4, 3.6.3.37, 3.6.4.8, 3.6.3.31, 3.6.3.6, 3.6.4.5, 3.6.3.52, 3.6.3.2, 3.6.3.14, 3.6.3.51, 3.6.3.25, 3.6.3.38, 3.6.3.33, 3.6.3.43, 3.6.4.10, 3.6.4.13, 3.6.3.3, 3.6.3.10, 3.6.3.24, 3.6.3.44, 3.6.3.15, 3.6.3.5, 3.6.1.3, 3.6.1.15, 3.6.4.2, 3.6.4.3, 3.6.3.42, 3.6.3.11, 3.6.3.28, 3.6.3.30, 3.6.4.1, 3.6.4.11, 3.6.3.47, 3.6.4.6, 3.6.3.36, 3.6.3.21, 3.6.3.12, 3.6.3.18, 3.6.3.26, 3.6.3.27, 3.6.3.7, 3.6.4.9, 3.6.4.7, 3.6.3.46, 3.6.3.41, 3.6.3.49), no gene assigned.
- ATP + H2O -> H+ + ADP + Phosphate in the cytoplasm. Nucleoside-triphosphatase (ATP) (EC 3.6.1.5, 3.6.3.34, 3.6.3.20, 3.6.3.53, 3.6.3.8, 3.6.3.32, 3.6.4.12, 3.6.3.48, 3.6.3.40, 3.6.3.9, 3.6.3.23, 3.6.3.22, 3.6.3.54, 3.6.3.1, 3.6.1.8, 3.6.3.29, 3.6.3.17, 3.6.3.50, 3.6.3.39, 3.6.3.19, 3.6.3.4, 3.6.3.35, 3.6.3.16, 3.6.4.4, 3.6.3.37, 3.6.4.8, 3.6.3.31, 3.6.3.6, 3.6.4.5, 3.6.3.52, 3.6.3.2, 3.6.3.14, 3.6.3.51, 3.6.3.25, 3.6.3.38, 3.6.3.33, 3.6.3.43, 3.6.4.10, 3.6.4.13, 3.6.3.3, 3.6.3.10, 3.6.3.24, 3.6.3.44, 3.6.3.15, 3.6.3.5, 3.6.1.3, 3.6.1.15, 3.6.4.2, 3.6.4.3, 3.6.3.42, 3.6.3.11, 3.6.3.28, 3.6.3.30, 3.6.4.1, 3.6.4.11, 3.6.3.47, 3.6.4.6, 3.6.3.36, 3.6.3.21, 3.6.3.12, 3.6.3.18, 3.6.3.26, 3.6.3.27, 3.6.3.7, 3.6.4.9, 3.6.4.7, 3.6.3.46, 3.6.3.41, 3.6.3.49), encoded by G_CUI44886__46__1 [CUI44886.1] or G_CUI36797__46__1 [CUI36797.1].

Selenoamino acid metabolism
- ATP + H2O + Selenide -> Phosphate + AMP + Selenophosphate in the cytoplasm. Selenophosphate synthase (EC 2.7.9.3), encoded by G_CUJ38747__46__1 [CUJ38747.1].

Cofactor and Prosthetic Group Metabolism
- Hydrogen peroxide + Reduced thioredoxin -> Oxidized thioredoxin + 2 H2O in the cytoplasm. Hydrogen peroxide reductase (thioredoxin) (EC 1.11.1.15, 1.11.1.16), encoded by (G_CUI40013__46__1 [CUI40013.1] and G_CUI40025__46__1 [CUI40025.1]) or G_CUI47107__46__1 [CUI47107.1] or G_CUI96488__46__1 [CUI96488.1] or G_CUI98305__46__1 [CUI98305.1] or G_CUI90050__46__1 [CUI90050.1] or G_CUI97948__46__1 [CUI97948.1].

Iron uptake and metabolism
- 2 Flavodoxin semi oxidized + NADPH -> 2 Flavodoxin reduced + H+ + NADP+ in the cytoplasm. Flavodoxin reductase (NADPH), encoded by G_CUI40651__46__1 [CUI40651.1].

Benzoate degradation
- 3-Oxoadipyl-CoA + CoA -> Acetyl-CoA + Succinyl-CoA in the cytoplasm. 3-oxoadipyl-CoA thiolase (EC 2.3.1.16, 2.3.1.174), encoded by G_CUJ10479__46__1 [CUJ10479.1] or G_CUI63282__46__1 [CUI63282.1] or G_CUI93458__46__1 [CUI93458.1] or G_CUI93589__46__1 [CUI93589.1] or G_CUJ23184__46__1 [CUJ23184.1] or G_CUJ23120__46__1 [CUJ23120.1] or G_CUJ34295__46__1 [CUJ34295.1] or G_CUI90459__46__1 [CUI90459.1].

Glutathione metabolism
- 2 Reduced glutathione + Hydrogen peroxide -> 2 H2O + Oxidized glutathione in the cytoplasm. Glutathione peridoxase (EC 1.11.1.9), encoded by G_CUI96488__46__1 [CUI96488.1].

Terpenoid backbone biosynthesis
- Hydroxymethylglutaryl CoA -> Acetyl-CoA + Acetoacetate in the cytoplasm. Hydroxymethylglutaryl-CoA lyase (EC 4.1.3.4), encoded by G_CUI83277__46__1 [CUI83277.1].

Riboflavin metabolism
- H2O + FMN -> Phosphate + Riboflavin in the cytoplasm. Acid phosphatase (FMN) (EC 3.1.3.102, 3.1.3.2), encoded by G_CUJ33422__46__1 [CUJ33422.1].